One subsystem of AGORA2 Escherichia coli KTE188, a genome-scale metabolic model of Escherichia coli KTE188, version 2.01: 8 reactions and 18 genes.

1. N-acetylglutamate synthase, EC 2.3.1.1
   Acetyl-CoA + L-glutamate -> N-acetyl-L-glutamate(2-) + CoA + H+  (cytosol)
   Genes: 1181734.3.3323_1.peg

2. Acetylornithine deacetylase, reversible, EC 3.5.1.14, 3.5.1.16
   N(2)-acetyl-L-ornithine + H2O <-> Acetate + Ornithine  (cytosol)
   Genes: 1181734.3.1836_10.peg or 1181734.3.3134_14.peg or 1181734.3.4012_8.peg

3. Glycine Amidinotransferase, Cytosolic, EC 2.1.4.1
   L-arginine + Glycine <-> guanidinoacetic acid + Ornithine  (cytosol)
   Genes: A13M_RS22475 or A13M_RS01205 or A13M_RS09655 or A13M_RS18410

4. ornithine carbamoyltransferase, EC 2.1.3.3
   Carbamoyl phosphate + Ornithine <-> L-citrulline + H+ + phosphate  (cytosol)
   Genes: 1181734.3.118_21.peg or 1181734.3.123_21.peg

5. Ornithine Decarboxylase, EC 4.1.1.17
   H+ + Ornithine -> CO2 + Putrescine  (cytosol)
   Genes: (WP_001524296.1 or A13M_RS18985 or WP_000839794.1 or A13M_RS07415) or (A13M_RS07955 or WP_001120722.1)

6. Spermidine Synthase, EC 2.5.1.16
   S-Adenosylmethioninamine + Putrescine -> 5-Methylthioadenosine + H+ + Spermidine  (cytosol)
   Genes: A13M_RS21900

7. N-acetyl-g-glutamyl-phosphate reductase, EC 1.2.1.38
   2-acetamido-5-oxopentanoate + NADP+ + phosphate <-> N-acetyl-L-gamma-glutamyl phosphate(3-) + H+ + NADPH  (cytosol)
   Genes: 1181734.3.4827_5.peg

8. L-Glutamate 5-Semialdehyde Dehydratase (Spontaneous)
   L-Glutamate 5-semialdehyde -> 1-Pyrroline-5-carboxylate + H2O + H+  (cytosol)

Subsystem: Urea cycle